Transport, periplasmatic in Fusobacterium nucleatum subsp animalis OT 420 (part 1 of 2)
Subsystem of AGORA2 Fusobacterium nucleatum subsp animalis OT 420, a genome-scale metabolic model of Fusobacterium nucleatum subsp animalis OT 420, version 2.01. It holds 286 reactions.

- 1,5-Diaminopentane [extracellular space] ⇌ 1,5-Diaminopentane [periplasm]. 1,5-Diaminopentane diffusion extracellular to periplasm, no gene assigned.
- 1,5-Diaminopentane [cytosol] → 1,5-Diaminopentane [periplasm]. 1,5-Diaminopentane (cadaverine) export, periplasmatic, no gene assigned.
- meso-2,6-Diaminoheptanedioate [extracellular space] ⇌ meso-2,6-Diaminoheptanedioate [periplasm]. meso-2,6-Diaminoheptanedioate diffusion extracellular to periplasm, no gene assigned.
- meso-2,6-Diaminoheptanedioate [periplasm] + ATP [cytosol] + H2O [cytosol] → meso-2,6-Diaminoheptanedioate [cytosol] + ADP [cytosol] + H+ [cytosol] + phosphate [cytosol]. M-diaminopimelic acid ABC transport, periplasmatic, no gene assigned.
- 4-Aminobutanoate [extracellular space] ⇌ 4-Aminobutanoate [periplasm]. 4-Aminobutanoate diffusion extracellular to periplasm, no gene assigned.
- 4-Aminobutanoate [cytosol] + L-glutamate [periplasm] ⇌ 4-Aminobutanoate [periplasm] + L-glutamate [cytosol]. 4-aminobutyrate/glutamate antiport, periplasmatic, no gene assigned.
- L-glutamate [periplasm] + H+ [periplasm] ⇌ L-glutamate [cytosol] + H+ [cytosol]. L-glutamate transport via proton symport, reversible, periplasmatic, no gene assigned.
- 7-Aminoclonazepam [extracellular space] ⇌ 7-Aminoclonazepam [periplasm]. 7-Aminoclonazepam diffusion extracellular to periplasm, no gene assigned.
- 7-Aminoclonazepam [periplasm] ⇌ 7-Aminoclonazepam [cytosol]. 7-Aminoclonazepam transport, reversible, hypothetical reaction, periplasmatic, no gene assigned.
- Acetoacetate [extracellular space] ⇌ Acetoacetate [periplasm]. acetoacetate diffusion extracellular to periplasm, no gene assigned.
- Acetoacetate [periplasm] + H+ [periplasm] ⇌ Acetoacetate [cytosol] + H+ [cytosol]. Acetoacetate Transport via Proton Symport, periplasmatic, no gene assigned.
- Acetaldehyde [extracellular space] ⇌ Acetaldehyde [periplasm]. acetaldehyde diffusion extracellular to periplasm, no gene assigned.
- Acetaldehyde [periplasm] ⇌ Acetaldehyde [cytosol]. Acetaldehyde Reversible Transport, periplasmatic, no gene assigned.
- N-acetyl-D-glucosamine [extracellular space] ⇌ N-acetyl-D-glucosamine [periplasm]. N-acetyl-D-glucosamine diffusion extracellular to periplasm, no gene assigned.
- N-acetyl-D-glucosamine [periplasm] + Phosphoenolpyruvate [cytosol] → N-acetyl-D-glucosamine 6-phosphate(2-) [cytosol] + Pyruvate [cytosol]. N-Acetyl-D-glucosamine transport via PEP:Pyr PTS, periplasmatic, no gene assigned.
- H+ [periplasm] + Pyruvate [periplasm] ⇌ H+ [cytosol] + Pyruvate [cytosol]. Transport of Pyruvate Reversible via Proton Symport, periplasmatic, no gene assigned.
- Acetate [extracellular space] ⇌ Acetate [periplasm]. acetate diffusion extracellular to periplasm, no gene assigned.
- Acetate [periplasm] ⇌ Acetate [cytosol]. acetate transporter, periplasmatic, no gene assigned.
- Adenine [extracellular space] ⇌ Adenine [periplasm]. Adenine diffusion extracellular to periplasm, no gene assigned.
- Adenosylcobalamin [extracellular space] ⇌ Adenosylcobalamin [periplasm]. Adenosylcobalamin diffusion extracellular to periplasm, no gene assigned.
- Adenosylcobalamin [periplasm] + ATP [cytosol] + H2O [cytosol] → Adenosylcobalamin [cytosol] + ADP [cytosol] + H+ [cytosol] + phosphate [cytosol]. Adenosylcobalamin transport via ABC system, periplasmatic, no gene assigned.
- L-alanyl-L-aspartate [extracellular space] ⇌ L-alanyl-L-aspartate [periplasm]. L-alanyl-L-aspartate diffusion extracellular to periplasm, no gene assigned.
- L-alanyl-L-aspartate [periplasm] + ATP [cytosol] + H2O [cytosol] → ADP [cytosol] + L-alanyl-L-aspartate [cytosol] + H+ [cytosol] + phosphate [cytosol]. L-alanyl-L-aspartate transport via ABC system, periplasmatic, no gene assigned.
- L-alanyl-L-glutamine [extracellular space] ⇌ L-alanyl-L-glutamine [periplasm]. L-alanyl-L-glutamine diffusion extracellular to periplasm, no gene assigned.
- L-alanyl-L-glutamine [periplasm] + ATP [cytosol] + H2O [cytosol] → ADP [cytosol] + L-alanyl-L-glutamine [cytosol] + H+ [cytosol] + phosphate [cytosol]. L-alanyl-L-glutamine transport via ABC system, periplasmatic, no gene assigned.
- L-alanyl-L-glutamate [extracellular space] ⇌ L-alanyl-L-glutamate [periplasm]. L-alanyl-L-glutamate diffusion extracellular to periplasm, no gene assigned.
- L-alanyl-L-glutamate [periplasm] + ATP [cytosol] + H2O [cytosol] → ADP [cytosol] + L-alanyl-L-glutamate [cytosol] + H+ [cytosol] + phosphate [cytosol]. L-alanyl-L-glutamate transport via ABC system, periplasmatic, no gene assigned.
- L-alanylglycine [extracellular space] ⇌ L-alanylglycine [periplasm]. L-alanylglycine diffusion extracellular to periplasm, no gene assigned.
- L-alanylglycine [periplasm] + ATP [cytosol] + H2O [cytosol] → ADP [cytosol] + L-alanylglycine [cytosol] + H+ [cytosol] + phosphate [cytosol]. L-alanylglycine transport via ABC system, periplasmatic, no gene assigned.
- L-alanyl-L-histidine [extracellular space] ⇌ L-alanyl-L-histidine [periplasm]. L-alanyl-L-histidine diffusion extracellular to periplasm, no gene assigned.
- L-alanyl-L-histidine [periplasm] + ATP [cytosol] + H2O [cytosol] → ADP [cytosol] + L-alanyl-L-histidine [cytosol] + H+ [cytosol] + phosphate [cytosol]. L-alanyl-L-histidine transport via ABC system, periplasmatic, no gene assigned.
- L-alanyl-L-leucine [extracellular space] ⇌ L-alanyl-L-leucine [periplasm]. L-alanyl-L-leucine diffusion extracellular to periplasm, no gene assigned.
- L-alanyl-L-leucine [periplasm] + ATP [cytosol] + H2O [cytosol] → ADP [cytosol] + L-alanyl-L-leucine [cytosol] + H+ [cytosol] + phosphate [cytosol]. L-alanyl-L-leucine transport via ABC system, periplasmatic, no gene assigned.
- L-alanyl-L-threonine [extracellular space] ⇌ L-alanyl-L-threonine [periplasm]. L-alanyl-L-threonine diffusion extracellular to periplasm, no gene assigned.
- L-alanyl-L-threonine [periplasm] + ATP [cytosol] + H2O [cytosol] → ADP [cytosol] + L-alanyl-L-threonine [cytosol] + H+ [cytosol] + phosphate [cytosol]. L-alanyl-L-threonine transport via ABC system, periplasmatic, no gene assigned.
- D-alanine [extracellular space] ⇌ D-alanine [periplasm]. D-alanine diffusion extracellular to periplasm, no gene assigned.
- D-alanine [periplasm] + H+ [periplasm] ⇌ D-alanine [cytosol] + H+ [cytosol]. D-Alanine Transport via Proton Symport, periplasmatic, no gene assigned.
- L-alanine [extracellular space] ⇌ L-alanine [periplasm]. L-alanine diffusion extracellular to periplasm, no gene assigned.
- L-alanine [periplasm] + H+ [periplasm] → L-alanine [cytosol] + H+ [cytosol]. L-alanine transport in via proton symport, periplasmatic, no gene assigned.
- L-alanine [periplasm] + Sodium [periplasm] ⇌ L-alanine [cytosol] + Sodium [cytosol]. Alanine-Sodium symporter, periplasmatic, no gene assigned.
- 7-Amino Nitrozepam [extracellular space] ⇌ 7-Amino Nitrozepam [periplasm]. 7-Amino Nitrozepam diffusion extracellular to periplasm, no gene assigned.
- 7-Amino Nitrozepam [periplasm] ⇌ 7-Amino Nitrozepam [cytosol]. 7-Amino Nitrozepam transport, reversible, hypothetical reaction, periplasmatic, no gene assigned.
- Arbutin [extracellular space] ⇌ Arbutin [periplasm]. Arbutin diffusion extracellular to periplasm, no gene assigned.
- Arbutin [periplasm] + Phosphoenolpyruvate [cytosol] → Arbutin 6-phosphate [cytosol] + Pyruvate [cytosol]. arbutin transport via PEP:Pyr PTS, periplasmatic, no gene assigned.
- L-arginine [extracellular space] ⇌ L-arginine [periplasm]. L-arginine diffusion extracellular to periplasm, no gene assigned.
- L-arginine [periplasm] + Ornithine [cytosol] ⇌ L-arginine [cytosol] + Ornithine [periplasm]. Y+Lat2 Utilized Transport, periplasmatic, no gene assigned.
- Ornithine [extracellular space] ⇌ Ornithine [periplasm]. Ornithine diffusion extracellular to periplasm, no gene assigned.
- Ornithine [periplasm] ⇌ Ornithine [cytosol]. ornithine transport via diffusion (extracellular to periplasm), periplasmatic, no gene assigned.
- L-asparagine [extracellular space] ⇌ L-asparagine [periplasm]. L-asparagine diffusion extracellular to periplasm, no gene assigned.
- L-asparagine [periplasm] + H+ [periplasm] ⇌ L-asparagine [cytosol] + H+ [cytosol]. L-asparagine reversible transport via proton symport, periplasmatic, no gene assigned.
- arsenite [extracellular space] ⇌ arsenite [periplasm]. arsenite diffusion extracellular to periplasm, no gene assigned.
- arsenite [periplasm] ⇌ arsenite [cytosol]. arsenite transport via diffusion, periplasmatic, no gene assigned.
- arsenate [extracellular space] ⇌ arsenate [periplasm]. arsenate diffusion extracellular to periplasm, no gene assigned.
- arsenate [periplasm] ⇌ arsenate [cytosol]. Arsenate transport via permease, periplasmatic, no gene assigned.
- L-aspartate [extracellular space] ⇌ L-aspartate [periplasm]. L-aspartate diffusion extracellular to periplasm, no gene assigned.
- L-aspartate [periplasm] + H+ [periplasm] ⇌ L-aspartate [cytosol] + H+ [cytosol]. L-aspartate reversible transport via proton symport, periplasmatic, no gene assigned.
- Biotin [extracellular space] ⇌ Biotin [periplasm]. Biotin diffusion extracellular to periplasm, no gene assigned.
- butanol [extracellular space] ⇌ butanol [periplasm]. butanol diffusion extracellular to periplasm, no gene assigned.
- butanol [periplasm] + H+ [periplasm] ⇌ butanol [cytosol] + H+ [cytosol]. Butanol transport via proton symport, reversible, periplasmatic, no gene assigned.
- Butyrate [extracellular space] ⇌ Butyrate [periplasm]. butyrate diffusion extracellular to periplasm, no gene assigned.
- Butyrate [periplasm] + H+ [periplasm] ⇌ Butyrate [cytosol] + H+ [cytosol]. Butyrate Transport via Proton Symport, Reversible, periplasmatic, no gene assigned.
- calcium(2+) [extracellular space] ⇌ calcium(2+) [periplasm]. calcium(2+) diffusion extracellular to periplasm (EC 3.6.3.8), no gene assigned.
- calcium(2+) [periplasm] + H+ [cytosol] → calcium(2+) [cytosol] + H+ [periplasm]. Calcium transport via proton antiport, irreversible, periplasmatic, no gene assigned.
- ATP [cytosol] + Cadmium [cytosol] + H2O [cytosol] → ADP [cytosol] + Cadmium [periplasm] + H+ [cytosol] + phosphate [cytosol]. cadmium transport out via ABC system, periplasmatic, no gene assigned.
- Cadmium [extracellular space] ⇌ Cadmium [periplasm]. Cadmium diffusion extracellular to periplasm, no gene assigned.
- L-cysteinylglycine [extracellular space] ⇌ L-cysteinylglycine [periplasm]. L-cysteinylglycine diffusion extracellular to periplasm, no gene assigned.
- ATP [cytosol] + L-cysteinylglycine [periplasm] + H2O [cytosol] → ADP [cytosol] + L-cysteinylglycine [cytosol] + H+ [cytosol] + phosphate [cytosol]. L-cysteinylglycine transport via ABC system, periplasmatic, no gene assigned.
- Chloramphenicol [extracellular space] ⇌ Chloramphenicol [periplasm]. Chloramphenicol diffusion extracellular to periplasm, no gene assigned.
- Chloramphenicol [periplasm] ⇌ Chloramphenicol [cytosol]. Chloramphenicol transport, reversible, hypothetical reaction, periplasmatic, no gene assigned.
- cholesterol [periplasm] → cholesterol [cytosol]. Cholesterol uptake (extracellular), periplasmatic, no gene assigned.
- Citrate [extracellular space] ⇌ Citrate [periplasm]. Citrate diffusion extracellular to periplasm, no gene assigned.
- ATP [cytosol] + 2 Citrate [periplasm] + Fe3+ [periplasm] + H2O [cytosol] → ADP [cytosol] + 2 Citrate [cytosol] + Fe3+ [cytosol] + H+ [cytosol] + phosphate [cytosol]. iron (III) dicitrate transport via ABC system, periplasmatic, no gene assigned.
- Chloride [extracellular space] ⇌ Chloride [periplasm]. Chloride diffusion extracellular to periplasm, no gene assigned.
- Chloride [periplasm] ⇌ Chloride [cytosol]. Major Facilitator(MFS) TCDB:2.A.1.14.6, periplasmatic, no gene assigned.
- CO2 [extracellular space] ⇌ CO2 [periplasm]. carbon dioxide diffusion extracellular to periplasm, no gene assigned.
- CO2 [periplasm] ⇌ CO2 [cytosol]. CO2 Transporter via Diffusion, periplasmatic, no gene assigned.
- Co2+ [extracellular space] ⇌ Co2+ [periplasm]. Co2+ diffusion extracellular to periplasm, no gene assigned.
- Co2+ [cytosol] ⇌ Co2+ [periplasm]. cobalt transport in/out via permease (no H+), periplasmatic, no gene assigned.
- ATP [cytosol] + Co2+ [periplasm] + H2O [cytosol] → ADP [cytosol] + Co2+ [cytosol] + H+ [cytosol] + phosphate [cytosol]. Cobalt transport via ABC system, periplasmatic, no gene assigned.
- chromate [cytosol] + H+ [periplasm] ⇌ chromate [periplasm] + H+ [cytosol]. chromate transport out via proton antiport, periplasmatic, no gene assigned.
- chromate [extracellular space] ⇌ chromate [periplasm]. chromate diffusion extracellular to periplasm, no gene assigned.
- Cu2+ [extracellular space] ⇌ Cu2+ [periplasm]. Cu2+ diffusion extracellular to periplasm, no gene assigned.
- ATP [cytosol] + Cu2+ [periplasm] + H2O [cytosol] → ADP [cytosol] + Cu2+ [cytosol] + H+ [cytosol] + phosphate [cytosol]. Copper transport via ABC system, periplasmatic, no gene assigned.
- ATP [cytosol] + Cu2+ [cytosol] + H2O [cytosol] → ADP [cytosol] + Cu2+ [periplasm] + H+ [cytosol] + phosphate [cytosol]. Copper export via ATPase, periplasmatic, no gene assigned.
- L-cysteine [extracellular space] ⇌ L-cysteine [periplasm]. L-cysteine diffusion extracellular to periplasm, no gene assigned.
- L-cysteine [periplasm] + H+ [periplasm] ⇌ L-cysteine [cytosol] + H+ [cytosol]. L-cysteine reversible transport via proton symport, periplasmatic, no gene assigned.
- Clonazepam [extracellular space] ⇌ Clonazepam [periplasm]. Clonazepam diffusion extracellular to periplasm, no gene assigned.
- Clonazepam [periplasm] ⇌ Clonazepam [cytosol]. Clonazepam transport, reversible, hypothetical reaction, periplasmatic, no gene assigned.
- 1,4-Dihydroxy-2-naphthoate [extracellular space] ⇌ 1,4-Dihydroxy-2-naphthoate [periplasm]. 1,4-Dihydroxy-2-naphthoate diffusion extracellular to periplasm, no gene assigned.
- 1,4-Dihydroxy-2-naphthoate [periplasm] ⇌ 1,4-Dihydroxy-2-naphthoate [cytosol]. Transport of 1,4-Dihydroxy-2-naphthoate, hypothetical reaction, periplasmatic, no gene assigned.
- 2-deoxy-D-ribose [extracellular space] ⇌ 2-deoxy-D-ribose [periplasm]. 2-deoxy-D-ribose diffusion extracellular to periplasm, no gene assigned.
- ATP [cytosol] + 2-deoxy-D-ribose [periplasm] + H2O [cytosol] → ADP [cytosol] + 2-deoxy-D-ribose [cytosol] + H+ [cytosol] + phosphate [cytosol]. Deoxyribose transport via ABC system, periplasmatic, no gene assigned.
- Ethanolamine [extracellular space] ⇌ Ethanolamine [periplasm]. etha[c] diffusion extracellular to periplasm, no gene assigned.
- Ethanolamine [periplasm] + H+ [periplasm] → Ethanolamine [cytosol] + H+ [cytosol]. Ethanolamine transport in via proton symport, periplasmatic, no gene assigned.
- Ethanol [extracellular space] ⇌ Ethanol [periplasm]. ethanol diffusion extracellular to periplasm, no gene assigned.
- Ethanol [periplasm] + H+ [periplasm] ⇌ Ethanol [cytosol] + H+ [cytosol]. ethanol reversible transport via proton symport, periplasmatic, no gene assigned.
- Fe2+ [extracellular space] ⇌ Fe2+ [periplasm]. Fe2+ diffusion extracellular to periplasm, no gene assigned.
- ATP [cytosol] + Fe2+ [periplasm] + H2O [cytosol] → ADP [cytosol] + Fe2+ [cytosol] + H+ [cytosol] + phosphate [cytosol]. iron (II) transport via ABC system, periplasmatic, no gene assigned.
- Fe3+ [extracellular space] ⇌ Fe3+ [periplasm]. Fe3+ diffusion extracellular to periplasm, no gene assigned.
- ATP [cytosol] + Fe3+ [periplasm] + H2O [cytosol] → ADP [cytosol] + Fe3+ [cytosol] + H+ [cytosol] + phosphate [cytosol]. iron (III) transport via ABC system, periplasmatic (EC 3.6.3.30), no gene assigned.
- Folate [extracellular space] ⇌ Folate [periplasm]. Folate diffusion extracellular to periplasm, no gene assigned.
- Folate [periplasm] + H+ [periplasm] ⇌ Folate [cytosol] + H+ [cytosol]. FOLt, periplasmatic, no gene assigned.
- Formate [extracellular space] ⇌ Formate [periplasm]. Formate diffusion extracellular to periplasm, no gene assigned.
- Formate [periplasm] ⇌ Formate [cytosol]. formate transport via diffusion, periplasmatic, no gene assigned.
- D-Fructose [extracellular space] ⇌ D-Fructose [periplasm]. D-Fructose diffusion extracellular to periplasm, no gene assigned.
- D-Fructose [periplasm] + Phosphoenolpyruvate [cytosol] → D-Fructose 1-phosphate [cytosol] + Pyruvate [cytosol]. D-fructose transport via PEP:Pyr PTS, periplasmatic, no gene assigned.
- Fumarate [extracellular space] ⇌ Fumarate [periplasm]. Fumarate diffusion extracellular to periplasm, no gene assigned.
- Fumarate [periplasm] + H+ [periplasm] ⇌ Fumarate [cytosol] + H+ [cytosol]. fumarate reversible transport via symport, periplasmatic, no gene assigned.
- galactitol [extracellular space] ⇌ galactitol [periplasm]. galactitol diffusion extracellular to periplasm, no gene assigned.
- galactitol [periplasm] + Phosphoenolpyruvate [cytosol] → Galactitol 1-phosphate [cytosol] + Pyruvate [cytosol]. Galactitol transport via PEP:Pyr PTS, periplasmatic, no gene assigned.
- D-Galactose [extracellular space] ⇌ D-Galactose [periplasm]. D-Galactose diffusion extracellular to periplasm, no gene assigned.
- ATP [cytosol] + D-Galactose [periplasm] + H2O [cytosol] → ADP [cytosol] + D-Galactose [cytosol] + H+ [cytosol] + phosphate [cytosol]. D-galactose transport via ABC system, periplasmatic (EC 3.6.3.17), no gene assigned.
- D-Glucosamine [extracellular space] ⇌ D-Glucosamine [periplasm]. D-Glucosamine diffusion extracellular to periplasm, no gene assigned.
- D-Glucosamine [periplasm] + Phosphoenolpyruvate [cytosol] → D-Glucosamine 6-phosphate [cytosol] + Pyruvate [cytosol]. D-glucosamine transport via PEP:Pyr PTS, periplasmatic, no gene assigned.
- D-glucose [extracellular space] ⇌ D-glucose [periplasm]. D-glucose diffusion extracellular to periplasm, no gene assigned.
- D-glucose [periplasm] + Phosphoenolpyruvate [cytosol] → D-Glucose 6-phosphate [cytosol] + Pyruvate [cytosol]. D-glucose transport via PEP:Pyr PTS, periplasmatic, no gene assigned.
- L-glutamine [extracellular space] ⇌ L-glutamine [periplasm]. L-glutamine diffusion extracellular to periplasm, no gene assigned.
- L-glutamine [periplasm] + H+ [periplasm] ⇌ L-glutamine [cytosol] + H+ [cytosol]. L-glutamine reversible transport via proton symport, periplasmatic, no gene assigned.
- Glutarate [extracellular space] ⇌ Glutarate [periplasm]. Glutarate diffusion extracellular to periplasm, no gene assigned.
- Glutarate [periplasm] + H+ [periplasm] ⇌ Glutarate [cytosol] + H+ [cytosol]. Glutarate transport via proton symport, reversible, periplasmatic, no gene assigned.
- L-glutamate [extracellular space] ⇌ L-glutamate [periplasm]. L-glutamate diffusion extracellular to periplasm, no gene assigned.
- L-glutamate [periplasm] + Sodium [periplasm] → L-glutamate [cytosol] + Sodium [cytosol]. Major Facilitator (Mfs) Tcdb:2.A.18.6.3, periplasmatic, no gene assigned.
- Glycyl-L-asparagine [extracellular space] ⇌ Glycyl-L-asparagine [periplasm]. Glycyl-L-asparagine diffusion extracellular to periplasm, no gene assigned.
- ATP [cytosol] + Glycyl-L-asparagine [periplasm] + H2O [cytosol] → ADP [cytosol] + Glycyl-L-asparagine [cytosol] + H+ [cytosol] + phosphate [cytosol]. Glycyl-L-asparagine transport via ABC system, periplasmatic, no gene assigned.
- Glycyl-L-aspartate [extracellular space] ⇌ Glycyl-L-aspartate [periplasm]. Glycyl-L-aspartate diffusion extracellular to periplasm, no gene assigned.
- ATP [cytosol] + Glycyl-L-aspartate [periplasm] + H2O [cytosol] → ADP [cytosol] + Glycyl-L-aspartate [cytosol] + H+ [cytosol] + phosphate [cytosol]. Glycyl-L-aspartate transport via ABC system, periplasmatic, no gene assigned.
- Gly-Cys [extracellular space] ⇌ Gly-Cys [periplasm]. Gly-Cys diffusion extracellular to periplasm, no gene assigned.
- ATP [cytosol] + Gly-Cys [periplasm] + H2O [cytosol] → ADP [cytosol] + Gly-Cys [cytosol] + H+ [cytosol] + phosphate [cytosol]. Gly-Cys ABC transporter, periplasmatic, no gene assigned.
- Glycerol [extracellular space] ⇌ Glycerol [periplasm]. Glycerol diffusion extracellular to periplasm, no gene assigned.
- Glycerol [cytosol] ⇌ Glycerol [periplasm]. Glycerol Transport via Channel, periplasmatic, no gene assigned.
- Glycyl-L-glutamine [extracellular space] ⇌ Glycyl-L-glutamine [periplasm]. Glycyl-L-glutamine diffusion extracellular to periplasm, no gene assigned.
- ATP [cytosol] + Glycyl-L-glutamine [periplasm] + H2O [cytosol] → ADP [cytosol] + Glycyl-L-glutamine [cytosol] + H+ [cytosol] + phosphate [cytosol]. Glycyl-L-glutamine transport via ABC system, periplasmatic, no gene assigned.
- Glycyl-L-glutamate [extracellular space] ⇌ Glycyl-L-glutamate [periplasm]. Glycyl-L-glutamate diffusion extracellular to periplasm, no gene assigned.
- ATP [cytosol] + Glycyl-L-glutamate [periplasm] + H2O [cytosol] → ADP [cytosol] + Glycyl-L-glutamate [cytosol] + H+ [cytosol] + phosphate [cytosol]. Glycyl-L-glutamate transport via ABC system, periplasmatic, no gene assigned.
- Glycylleucine [extracellular space] ⇌ Glycylleucine [periplasm]. Glycylleucine diffusion extracellular to periplasm, no gene assigned.
- Glycylleucine [periplasm] + H+ [periplasm] → Glycylleucine [cytosol] + H+ [cytosol]. Transport of Glycylleucine by the Apical Pept1 Amino Acid Transporters, periplasmatic, no gene assigned.
- Glycyl-L-methionine [extracellular space] ⇌ Glycyl-L-methionine [periplasm]. Glycyl-L-methionine diffusion extracellular to periplasm, no gene assigned.
- ATP [cytosol] + Glycyl-L-methionine [periplasm] + H2O [cytosol] → ADP [cytosol] + Glycyl-L-methionine [cytosol] + H+ [cytosol] + phosphate [cytosol]. Glycyl-L-methionine transport via ABC system, periplasmatic, no gene assigned.
- Glycylphenylalanine [extracellular space] ⇌ Glycylphenylalanine [periplasm]. Glycylphenylalanine diffusion extracellular to periplasm, no gene assigned.
- ATP [cytosol] + Glycylphenylalanine [periplasm] + H2O [cytosol] → ADP [cytosol] + Glycylphenylalanine [cytosol] + H+ [cytosol] + phosphate [cytosol]. Glycyl-L-phenylalanine transport via ABC system, periplasmatic, no gene assigned.
- Glycylproline [extracellular space] ⇌ Glycylproline [periplasm]. Glycylproline diffusion extracellular to periplasm, no gene assigned.